SRR9274647.asm1 (Gibbons-Lab/2021_microbiome_course_data): Anaplerotic Reactions
Organism: an organism or community that the file does not name
4 reactions and 4 genes.
The model file names no subsystems; reactions are grouped by the subsystem or pathway that their identifiers have in BiGG, VMH, KEGG or MetaCyc, so a group may be only a fragment of its pathway.

1. Malic enzyme (NADP), EC 1.1.1.40
   L-Malate + NADP+ -> CO2 + NADPH + Pyruvate  (cytosol)
   Genes: k141_20_96
   Rhea 18253, 18254; KEGG R00216; MetaNetX MNXR101443

2. Inorganic diphosphatase, EC 3.6.1.1
   H2O + Diphosphate -> H+ + 2 Phosphate  (cytosol)
   Genes: k141_17_55 or k141_28_7
   Rhea 24576, 24577; KEGG R00004; MetaNetX MNXR100808

3. Inorganic triphosphatase, EC 3.6.1.25
   H2O + Inorganic triphosphate -> H+ + Phosphate + Diphosphate  (cytosol)
   Genes: k141_28_7
   Rhea 14157, 14158; KEGG R00138; MetaNetX MNXR103069

4. Phosphoenolpyruvate carboxylase, EC 4.1.1.31
   CO2 + H2O + Phosphoenolpyruvate -> H+ + Oxaloacetate + Phosphate  (cytosol)
   Genes: k141_5_132
   Rhea 23072, 23073; KEGG R00345; MetaNetX MNXR103096